A KEGG organism pathway
Organism: Aeromonas hydrophila subsp. hydrophila ATCC 7966 (Prokaryotes > Bacteria > other Gammaproteobacteria > Aeromonas)
Projected from a reference pathway through KEGG orthologs, so not all of it need apply to this organism.

[Reactions]
- Propenoyl-CoA <=> 3-Hydroxypropionyl-CoA. 3-Hydroxypropionyl-CoA <=> Propenoyl-CoA + H2O (R03045, EC 4.2.1.17). Catalysed by 3-hydroxyacyl-CoA dehydrogenase / enoyl-CoA hydratase / 3-hydroxybutyryl-CoA epimerase: fadJ (AHA_2154); 3-hydroxyacyl-CoA dehydrogenase / enoyl-CoA hydratase / 3-hydroxybutyryl-CoA epimerase / enoyl-CoA isomerase: fadB (AHA_0139).
- 3-Oxopropanoate => Acetyl-CoA. 3-Oxopropanoate + CoA + NAD+ <=> Acetyl-CoA + CO2 + NADH + H+ (R00705, EC 1.2.1.18, 1.2.1.27). Catalysed by malonate-semialdehyde dehydrogenase (acetylating) / methylmalonate-semialdehyde dehydrogenase: mmsA-1 (AHA_0246), mmsA-2 (AHA_2079).
- 3-Oxopropanoate => Acetyl-CoA. 3-Oxopropanoate + CoA + NADP+ <=> Acetyl-CoA + CO2 + NADPH + H+ (R00706, EC 1.2.1.18). Catalysed by malonate-semialdehyde dehydrogenase (acetylating) / methylmalonate-semialdehyde dehydrogenase: mmsA-1, mmsA-2.
- (S)-Methylmalonyl-CoA <=> (R)-Methylmalonyl-CoA. (R)-Methylmalonyl-CoA <=> (S)-Methylmalonyl-CoA (R02765, EC 5.1.99.1). Catalysed by methylmalonyl-CoA/ethylmalonyl-CoA epimerase: AHA_4185.
- Oxaloacetate + Propanoyl-CoA <=> 2-Methylcitrate. 2-Methylcitrate + CoA <=> Propanoyl-CoA + Oxaloacetate + H2O (R00931, EC 2.3.3.5). Catalysed by 2-methylcitrate synthase: AHA_2266.
- 2-Methylcitrate => (Z)-But-2-ene-1,2,3-tricarboxylate. 2-Methylcitrate <=> (Z)-But-2-ene-1,2,3-tricarboxylate + H2O (R04424, EC 4.2.1.79). Catalysed by 2-methylcitrate dehydratase: prpD (AHA_2267).
- (Z)-But-2-ene-1,2,3-tricarboxylate <=> (2S,3R)-3-Hydroxybutane-1,2,3-tricarboxylate. (2S,3R)-3-Hydroxybutane-1,2,3-tricarboxylate <=> (Z)-But-2-ene-1,2,3-tricarboxylate + H2O (R04425, EC 4.2.1.99). Catalysed by aconitate hydratase 2 / 2-methylisocitrate dehydratase: acnB (AHA_3856).
- (2S,3R)-3-Hydroxybutane-1,2,3-tricarboxylate <=> Succinate. (2S,3R)-3-Hydroxybutane-1,2,3-tricarboxylate <=> Pyruvate + Succinate (R00409, EC 4.1.3.30). Catalysed by methylisocitrate lyase: prpB (AHA_2265).
- Propanoyl-CoA <=> Propionyladenylate. Propionyladenylate + CoA <=> AMP + Propanoyl-CoA (R00926, EC 6.2.1.1). Catalysed by acetyl-CoA synthetase: acsA (AHA_3344).
- Propionyladenylate <=> Propanoate. ATP + Propanoate <=> Diphosphate + Propionyladenylate (R01354, EC 6.2.1.1). Catalysed by acetyl-CoA synthetase: acsA.
- Propanoyl phosphate <=> Propanoyl-CoA. Propanoyl-CoA + Orthophosphate <=> Propanoyl phosphate + CoA (R00921, EC 2.3.1.8). Catalysed by phosphate acetyltransferase: AHA_0890; putative phosphotransacetylase: AHA_1327.
- 2-Oxobutanoate <=> Propanoyl-CoA. 2-Oxobutanoate + CoA <=> Propanoyl-CoA + Formate (R06987, EC 2.3.1.54). Catalysed by formate C-acetyltransferase: pflB (AHA_1941).
- Thiamin diphosphate + 2-Oxobutanoate => 2-(alpha-Hydroxypropyl)thiamine diphosphate. 2-Oxobutanoate + Thiamin diphosphate <=> 2-(alpha-Hydroxypropyl)thiamine diphosphate + CO2 (R10996, EC 1.2.4.4). Catalysed by 2-oxoisovalerate dehydrogenase E1 component subunit alpha: AHA_2867; 2-oxoisovalerate dehydrogenase E1 component subunit beta: AHA_2866.
- 2-(alpha-Hydroxypropyl)thiamine diphosphate + Enzyme N6-(lipoyl)lysine <=> Enzyme N6-(S-propyldihydrolipoyl)lysine + Thiamin diphosphate (R10997, EC 1.2.4.4). Catalysed by 2-oxoisovalerate dehydrogenase E1 component subunit alpha: AHA_2867; 2-oxoisovalerate dehydrogenase E1 component subunit beta: AHA_2866.
- Enzyme N6-(S-propyldihydrolipoyl)lysine => Enzyme N6-(dihydrolipoyl)lysine + Propanoyl-CoA. Propanoyl-CoA + Enzyme N6-(dihydrolipoyl)lysine <=> CoA + Enzyme N6-(S-propyldihydrolipoyl)lysine (R10998, EC 2.3.1.168). Catalysed by 2-oxoisovalerate dehydrogenase E2 component (dihydrolipoyl transacylase): AHA_2865.
- Enzyme N6-(dihydrolipoyl)lysine => Enzyme N6-(lipoyl)lysine. Enzyme N6-(dihydrolipoyl)lysine + NAD+ <=> Enzyme N6-(lipoyl)lysine + NADH + H+ (R07618, EC 1.8.1.4). Catalysed by dihydrolipoyl dehydrogenase: lpdA (AHA_3861).
- Propanoate <=> Propanoyl phosphate. ATP + Propanoate <=> ADP + Propanoyl phosphate (R01353, EC 2.7.2.1). Catalysed by acetate kinase: ackA-1 (AHA_0891), ackA-2 (AHA_3586).
- Propenoyl-CoA => Propanoyl-CoA. Propanoyl-CoA + NADP+ <=> Propenoyl-CoA + NADPH + H+ (R00919, EC 1.3.1.-). Catalysed by acrylyl-CoA reductase (NADPH): AHA_0175.
- 3-Oxopropanoate <=> beta-Alanine. L-Alanine + 3-Oxopropanoate <=> Pyruvate + beta-Alanine (R00907, EC 2.6.1.18). Catalysed by beta-alanine--pyruvate transaminase: AHA_0245.
- beta-Alanine <=> 3-Oxopropanoate. beta-Alanine + 2-Oxoglutarate <=> 3-Oxopropanoate + L-Glutamate (R00908, EC 2.6.1.19). Catalysed by 4-aminobutyrate aminotransferase / (S)-3-amino-2-methylpropionate transaminase / 5-aminovalerate transaminase: gabT (AHA_3002).
- Acetyl-CoA => Malonyl-CoA. ATP + Acetyl-CoA + HCO3- <=> ADP + Orthophosphate + Malonyl-CoA (R00742, EC 6.4.1.2). Catalysed by acetyl-CoA carboxylase, biotin carboxylase subunit: accC (AHA_3347); acetyl-CoA carboxylase carboxyl transferase subunit alpha: accA (AHA_1189); acetyl-CoA carboxylase carboxyl transferase subunit beta: accD (AHA_2679); acetyl-CoA carboxylase biotin carboxyl carrier protein: accB (AHA_3346).
- (S)-Methylmalonate semialdehyde => Propanoyl-CoA. (S)-Methylmalonate semialdehyde + CoA + NAD+ <=> Propanoyl-CoA + CO2 + NADH + H+ (R00935, EC 1.2.1.27). Catalysed by malonate-semialdehyde dehydrogenase (acetylating) / methylmalonate-semialdehyde dehydrogenase: mmsA-1, mmsA-2.
- Succinate <=> Succinyl-CoA. ATP + Succinate + CoA <=> ADP + Orthophosphate + Succinyl-CoA (R00405, EC 6.2.1.5). Catalysed by succinyl-CoA synthetase alpha subunit: AHA_1930; succinyl-CoA synthetase beta subunit: AHA_1929.
- Glycerone phosphate => Methylglyoxal. Glycerone phosphate <=> Methylglyoxal + Orthophosphate (R01016, EC 4.2.3.3). Catalysed by methylglyoxal synthase: mgsA (AHA_3831).
- Methylglyoxal => Hydroxyacetone. Methylglyoxal + NADPH + H+ <=> Hydroxyacetone + NADP+ (R02528, EC 1.1.1.-). Catalysed by NADP-dependent alcohol dehydrogenase: AHA_4081, AHA_0504.
- Hydroxyacetone => Propane-1,2-diol. Propane-1,2-diol + NAD+ <=> Hydroxyacetone + NADH + H+ (R10717, EC 1.1.1.6). Catalysed by glycerol dehydrogenase: AHA_2415, gldA (AHA_4005).
- (S)-Lactaldehyde <=> Methylglyoxal. (S)-Lactaldehyde + NAD+ <=> Methylglyoxal + NADH + H+ (R10715, EC 1.1.1.6). Catalysed by glycerol dehydrogenase: AHA_2415, gldA.

Name of this pathway: Propanoate metabolism - Aeromonas hydrophila subsp. hydrophila ATCC 7966
KEGG pathway aha00640
Class: Metabolism > Carbohydrate metabolism

[Modules complete in this genome]
- Methylcitrate cycle (M00982)
